Tryptophan metabolism in Lacticaseibacillus rhamnosus
Subsystem of Lactobacillus rhamnosus strain Lrh4 (Tjmoutinho/Lactobacillus), a genome-scale metabolic model of Lacticaseibacillus rhamnosus. It holds 4 reactions and 3 genes.
The model file names no subsystems; reactions are grouped by the subsystem or pathway that their identifiers have in BiGG, VMH, KEGG or MetaCyc, so a group may be only a fragment of its pathway.

1. rxn03366 (rxn03366_c), EC 1.2.1.-
   H2O + NADP + 5-(2'-Formylethyl)-4,6-dihydroxypicolinate <-> NADPH + 2 H+ + 5-(2'-Carboxyethyl)-4,6-dihydroxypicolinate  (cytosol)
   Genes: 47715_._155_._peg_._1843

2. rxn03365 (rxn03365_c), EC 1.2.1.-
   H2O + NAD + 5-(2'-Formylethyl)-4,6-dihydroxypicolinate <-> NADH + 2 H+ + 5-(2'-Carboxyethyl)-4,6-dihydroxypicolinate  (cytosol)
   Genes: 47715_._155_._peg_._1843

3. 2-oxoadipate dehydrogenase complex (rxn01418_c), EC 1.2.4.2, 1.8.1.4, 2.3.1.61
   NAD + CoA + H+ + 2-Oxoadipate <-> NADH + CO2 + Glutaryl-CoA  (cytosol)
   Genes: 47715_._155_._peg_._2207

4. Indole-3-acetamide amidohydrolase (rxn02222_c), EC 3.5.1.4
   H2O + Indole-3-acetamide -> NH3 + Indoleacetate  (cytosol)
   Genes: 47715_._155_._peg_._2946